Arginine and proline metabolism in an organism or community that the file does not name
Subsystem of 978 (emmaatlls/git_repository_emma), a genome-scale metabolic model of an organism or community that the file does not name. It holds 32 reactions and 34 genes.
The model file names no subsystems; reactions are grouped by the subsystem or pathway that their identifiers have in BiGG, VMH, KEGG or MetaCyc, so a group may be only a fragment of its pathway.

reaction | equation | compartment | EC | gene rule | PMID
Acetylornithine deacetylase | N2-Acetyl-L-ornithine + H2O => Acetate + Ornithine | cytosol | 3.5.1.14, 3.5.1.16 | JMOCGI_00187 or JMOCGI_01500 or JMOCGI_02256 | -
Ornithine carbamoyltransferase | Carbamoyl phosphate + Ornithine <=> L-Citrulline + H+ + Phosphate | cytosol | 2.1.3.3 | JMOCGI_04994 | -
Argininosuccinate synthase | L-Aspartate + ATP + L-Citrulline => AMP + N(omega)-(L-Arginino)succinate + H+ + Diphosphate | cytosol | 6.3.4.5 | JMOCGI_04996 | -
Argininosuccinate lyase | N(omega)-(L-Arginino)succinate <=> L-Arginine + Fumarate | cytosol | 4.3.2.1 | JMOCGI_04996 or JMOCGI_04998 | -
Arginine decarboxylase | L-Arginine + H+ => Agmatine + CO2 | cytosol | 4.1.1.19 | JMOCGI_04964 | -
Ornithine transaminase | 2-Oxoglutarate + Ornithine <=> L-Glutamate 5-semialdehyde + L-Glutamate | cytosol | 2.6.1.13 | JMOCGI_03780 | -
L-glutamate 5-semialdehyde dehydratase (spontaneous) | L-Glutamate 5-semialdehyde => 1-Pyrroline-5-carboxylate + H2O + H+ | cytosol | - | none (spontaneous) | -
1-pyrroline-5-carboxylate dehydrogenase | 1-Pyrroline-5-carboxylate + 2 H2O + NAD+ => L-Glutamate + H+ + NADH | cytosol | 1.2.1.88, 1.5.1.12 | JMOCGI_04057 | -
N-acetylglutamate synthase | Acetyl-CoA + L-Glutamate => N-Acetyl-L-glutamate + CoA + H+ | cytosol | 2.3.1.1 | JMOCGI_00958 or JMOCGI_04710 | -
Acetylglutamate kinase | N-Acetyl-L-glutamate + ATP => N-Acetyl-L-glutamyl 5-phosphate + ADP | cytosol | 2.7.2.8 | JMOCGI_04992 | -
N-acetyl-g-glutamyl-phosphate reductase | N-Acetyl-L-glutamate 5-semialdehyde + NADP+ + Phosphate <=> N-Acetyl-L-glutamyl 5-phosphate + H+ + NADPH | cytosol | 1.2.1.38 | JMOCGI_04989 | -
Acetylornithine transaminase | N2-Acetyl-L-ornithine + 2-Oxoglutarate <=> N-Acetyl-L-glutamate 5-semialdehyde + L-Glutamate | cytosol | 2.6.1.11 | JMOCGI_04993 | -
N-acetylornithine deacetylase | N-Acetyl-L-glutamate 5-semialdehyde + H2O => Acetate + L-Glutamate 5-semialdehyde | cytosol | - | JMOCGI_00187 | -
Glutamate 5-kinase | ATP + L-Glutamate => ADP + L-Glutamate 5-phosphate | cytosol | 2.7.2.11 | JMOCGI_04212 | -
Glutamate-5-semialdehyde dehydrogenase | L-Glutamate 5-phosphate + H+ + NADPH => L-Glutamate 5-semialdehyde + NADP+ + Phosphate | cytosol | 1.2.1.41 | JMOCGI_00911 | -
Glutamate 5 semialdehyde dehydrogenase | L-Glutamate 5-phosphate + H+ + NADH => L-Glutamate 5-semialdehyde + NAD+ + Phosphate | cytosol | 1.2.1.41 | JMOCGI_00911 | -
Pyrroline-5-carboxylate reductase | 1-Pyrroline-5-carboxylate + 2 H+ + NADPH => NADP+ + L-Proline | cytosol | 1.5.1.2 | JMOCGI_03355 | -
Proline dehydrogenase | FAD + L-Proline => 1-Pyrroline-5-carboxylate + FADH2 + H+ | cytosol | 1.5.-.-, 1.5.99.8 | JMOCGI_03354 | -
Pyrroline-5-carboxylate reductase(nadh) | 1-Pyrroline-5-carboxylate + 2 H+ + NADH => NAD+ + L-Proline | cytosol | 1.5.1.2, 1.5.99.8 | JMOCGI_03355 | -
PROR | L-Proline <=> D-Proline + H+ | cytosol | - | JMOCGI_00119 | -
Aminopeptidase (pro-gly) | H2O + L-Prolinylglycine => Glycine + L-Proline | cytosol | - | JMOCGI_00575 or JMOCGI_04042 or JMOCGI_04706 | -
Carbamoyl-phosphate synthase (glutamine-hydrolysing) | 2 ATP + L-Glutamine + H2O + Bicarbonate => 2 ADP + Carbamoyl phosphate + L-Glutamate + 2 H+ + Phosphate | cytosol | 6.3.5.5 | JMOCGI_04932 and JMOCGI_04933 | -
L erythro 4 Hydroxyglutamate2 oxoglutarate aminotransferase | 2-Oxoglutarate + L erythro 4 Hydroxyglutamate => 4 Hydroxy 2 oxoglutarate + L-Glutamate | cytosol | 2.6.1.23 | JMOCGI_03497 | -
Trans-4-Hydroxy-L-proline:NAD+ 5-oxidoreductase Arginine and proline metabolism EC:1.5.1.2 | Trans 4 Hydroxy L proline + NAD+ <=> L 1 Pyrroline 3 hydroxy 5 carboxylate + 2 H+ + NADH | cytosol | 1.5.1.12, 1.5.1.2 | - | -
Putrescine acetyltransferase | Acetyl-CoA + Putrescine => N Acetylputrescine + CoA + H+ | cytosol | 2.3.1.57 | - | -
N acetylputrescine oxygen oxireductase  deaminating | N Acetylputrescine + H2O + O2 => Hydrogen peroxide + N4 Acetylaminobutanal + Ammonium | cytosol | 1.4.3.4 | JMOCGI_01824 | -
N4 AcetylaminobutanalNAD oxidoreductase | H2O + N4 Acetylaminobutanal + NAD+ => 4 Acetamidobutanoate + 2 H+ + NADH | cytosol | 1.2.1.3 | JMOCGI_01486 | -
Putrescine Transaminase | 2-Oxoglutarate + Putrescine => 4-Aminobutanal + L-Glutamate | cytosol | 2.6.1.29, 2.6.1.82 | JMOCGI_04441 | -
Aminobutyraldehyde dehydrogenase | 4-Aminobutanal + H2O + NAD+ => 4-Aminobutanoate + 2 H+ + NADH | cytosol | 1.2.1.-, 1.2.1.19, 1.2.1.3 | JMOCGI_01486 or JMOCGI_02987 or JMOCGI_04444 | -
4-aminobutyrate transaminase | 4-Aminobutanoate + 2-Oxoglutarate => L-Glutamate + Succinic semialdehyde | cytosol | 2.6.1.19 | JMOCGI_04455 | -
Succinate-semialdehyde dehydrogenase (NAD) | H2O + NAD+ + Succinic semialdehyde => 2 H+ + NADH + Succinate | cytosol | 1.2.1.16, 1.2.1.24 | JMOCGI_02513 or JMOCGI_03207 or (JMOCGI_01594 and JMOCGI_03207) | -
Succinate-semialdehyde dehydrogenase (NADP) | H2O + NADP+ + Succinic semialdehyde => 2 H+ + NADPH + Succinate | cytosol | 1.2.1.16, 1.2.1.79 | JMOCGI_01594 or JMOCGI_02513 or JMOCGI_03207 | -